One subsystem of ecModel_batch (SysBioChalmers/EnzymeConstrained_humanModels), a genome-scale metabolic model of Homo sapiens: 26 reactions and 16 genes.

reaction | equation | compartment | EC | gene rule | PMID
(arm) | 2-amino-3-oxoadipate + H+ => pmet_HMR_4657 | mitochondria | - | ALAS1 or CPNE7 | -
(No1) | 0.00030193 prot_P13196 [extracellular] + pmet_HMR_4657 [mitochondria] => 5-aminolevulinate [mitochondria] + CO2 [mitochondria] | several | - | ALAS1 | -
(No2) | 0.00030193 prot_Q9UBL6 [extracellular] + pmet_HMR_4657 [mitochondria] => 5-aminolevulinate [mitochondria] + CO2 [mitochondria] | several | - | CPNE7 | -
(No1) | 2 5-aminolevulinate [cytosol] + 7.8324e-05 prot_P13716 [extracellular] => H+ [cytosol] + 2 H2O [cytosol] + porphobilinogen [cytosol] | several | - | ALAD | -
(No1) | H2O [cytosol] + 4 porphobilinogen [cytosol] + 0.0044444 prot_P08397 [extracellular] => 4 H+ [cytosol] + hydroxymethylbilane [cytosol] + 4 NH3 [cytosol] | several | - | HMBS | -
(reversible) | hydroxymethylbilane => H2O + uroporphyrinogen I | cytosol | - | - | -
HMR 4771 | H2O + uroporphyrinogen I => hydroxymethylbilane | cytosol | - | - | -
(No1) | hydroxymethylbilane [cytosol] + 3.1211e-07 prot_P10746 [extracellular] => H2O [cytosol] + uroporphyrinogen III [cytosol] | several | - | UROS | -
(No1) | 4 H+ [cytosol] + uroporphyrinogen III [cytosol] + 0.00087627 prot_P06132 [extracellular] => 4 CO2 [cytosol] + coproporphyrinogen III [cytosol] | several | - | UROD | -
(No1) | coproporphyrinogen III [cytosol] + 2 H+ [cytosol] + O2 [cytosol] + 0.01634 prot_P36551 [extracellular] => 2 CO2 [cytosol] + 2 H2O [cytosol] + protoporphyrinogen IX [cytosol] | several | - | CPOX | -
(No1) | 3 O2 [cytosol] + protoporphyrinogen IX [cytosol] + 0.0055556 prot_P50336 [extracellular] => 3 H2O2 [cytosol] + protoporphyrin [cytosol] | several | - | PPOX | -
(No1) | 4 H+ [cytosol] + uroporphyrinogen I [cytosol] + 0.00087627 prot_P06132 [extracellular] => 4 CO2 [cytosol] + coproporphyrinogen I [cytosol] | several | - | UROD | -
(No1) | 3 O2 [mitochondria] + protoporphyrinogen IX [mitochondria] + 0.0055556 prot_P50336 [extracellular] => 3 H2O2 [mitochondria] + protoporphyrin [mitochondria] | several | - | PPOX | -
(No1) | Fe2+ [mitochondria] + protoporphyrin [mitochondria] + 0.0027778 prot_P22830 [extracellular] => 2 H+ [cytosol] + heme [mitochondria] | several | - | FECH | -
(No1) | apocytochrome-C [mitochondria] + heme [mitochondria] + 1.5263e-07 prot_P53701 [extracellular] => cytochrome-C [mitochondria] | several | - | HCCS | -
(arm) | biliverdin + H+ + NADH => pmet_HMR_4764 | cytosol | - | BLVRB or BLVRA | -
(No1) | pmet_HMR_4764 [cytosol] + 2.9301e-06 prot_P30043 [extracellular] => bilirubin [cytosol] + NAD+ [cytosol] | several | - | BLVRB | -
(No2) | pmet_HMR_4764 [cytosol] + 2.9301e-06 prot_P53004 [extracellular] => bilirubin [cytosol] + NAD+ [cytosol] | several | - | BLVRA | -
(arm) | biliverdin + H+ + NADPH => pmet_HMR_8634 | cytosol | - | BLVRB or BLVRA | -
(No1) | 2.9301e-06 prot_P30043 [extracellular] + pmet_HMR_8634 [cytosol] => bilirubin [cytosol] + NADP+ [cytosol] | several | - | BLVRB | -
(No2) | 2.9301e-06 prot_P53004 [extracellular] + pmet_HMR_8634 [cytosol] => bilirubin [cytosol] + NADP+ [cytosol] | several | - | BLVRA | -
(arm) | 4 Fe2+ + 4 H+ + O2 => pmet_HMR_3991 | extracellular | - | HPS3 or FXN or FTH1 | -
(No1) | pmet_HMR_3991 + 0.0022002 prot_Q969F9 => 4 Fe3+ + 2 H2O | extracellular | - | HPS3 | -
(No1) | ascorbate + 2 Fe3+ + 3.9911e-07 prot_Q53TN4 => dehydroascorbic acid + 2 Fe2+ + H+ | extracellular | - | CYBRD1 | -
(No2) | pmet_HMR_3991 + 0.0022002 prot_Q16595 => 4 Fe3+ + 2 H2O | extracellular | - | FXN | -
(No3) | pmet_HMR_3991 + 0.0022002 prot_P02794 => 4 Fe3+ + 2 H2O | extracellular | - | FTH1 | -

Genes: HPS3, FXN, FTH1, ALAS1, CPNE7, ALAD, HMBS, UROS, UROD, CPOX, PPOX, FECH, HCCS, BLVRB, BLVRA, CYBRD1

Subsystem: Porphyrin metabolism